MetaCyc:salicylate biosynthesis I in an organism or community that the file does not name
Subsystem of Model Exported from COBRA Toolbox (emilpaulitz/PCM), a genome-scale metabolic model of an organism or community that the file does not name. It holds 4 reactions and 2 genes.

1. chorismate hydroxymutase (R01717_EXP_1), EC 5.4.4.2
   2 H+, proton + Chorismate + 2.85024 prot_Q9M9V6 → Isochorismate  (chloroplast)
   Genes: At1g18870
   Rhea 18985, 18986; KEGG R01717; MetaNetX MNXR100784

2. chorismate hydroxymutase (reversible) (R01717_REV_EXP_1), EC 5.4.4.2
   Isochorismate + 9.62747 prot_Q9M9V6 → 2 H+, proton + Chorismate  (chloroplast)
   Genes: At1g18870
   Rhea 18985, 18986; KEGG R01717; MetaNetX MNXR100784

3. chorismate hydroxymutase (R01717_EXP_2), EC 5.4.4.2
   2 H+, proton + Chorismate + 2.85887 prot_Q9S7H8 → Isochorismate  (chloroplast)
   Genes: At1g74710
   Rhea 18985, 18986; KEGG R01717; MetaNetX MNXR100784

4. chorismate hydroxymutase (reversible) (R01717_REV_EXP_2), EC 5.4.4.2
   Isochorismate + 9.65664 prot_Q9S7H8 → 2 H+, proton + Chorismate  (chloroplast)
   Genes: At1g74710
   Rhea 18985, 18986; KEGG R01717; MetaNetX MNXR100784